Diacylglycerol O-acyltransferase (Diacylglycerol O-acyltransferase 1, DGAT1, UniProt O75907) (part 40 of 91)

Organism: Homo sapiens

Reactions catalysed:
DG(20:4(5Z,8Z,11Z,14Z)/22:1(13Z)/0:0) + Clupanodonoyl-CoA => TG(20:4(5Z,8Z,11Z,14Z)/22:1(13Z)/22:5(7Z,10Z,13Z,16Z,19Z)) + Coenzyme A
DG(20:4(5Z,8Z,11Z,14Z)/22:1(13Z)/0:0) + Docosahexaenoyl-CoA => TG(20:4(5Z,8Z,11Z,14Z)/22:1(13Z)/22:6(4Z,7Z,10Z,13Z,16Z,19Z)) + Coenzyme A
DG(20:4(5Z,8Z,11Z,14Z)/24:1(15Z)/0:0) + Arachidonyl-CoA => TG(20:4(5Z,8Z,11Z,14Z)/24:1(15Z)/20:4(5Z,8Z,11Z,14Z)) + Coenzyme A
DG(20:4(5Z,8Z,11Z,14Z)/24:1(15Z)/0:0) + Docosadienoyl-CoA => TG(20:4(5Z,8Z,11Z,14Z)/24:1(15Z)/22:2(13Z,16Z)) + Coenzyme A
DG(20:4(5Z,8Z,11Z,14Z)/24:1(15Z)/0:0) + Adrenoyl-CoA => TG(20:4(5Z,8Z,11Z,14Z)/24:1(15Z)/22:4(7Z,10Z,13Z,16Z)) + Coenzyme A
DG(20:4(5Z,8Z,11Z,14Z)/24:1(15Z)/0:0) + Osbondoyl-CoA => TG(20:4(5Z,8Z,11Z,14Z)/24:1(15Z)/22:5(4Z,7Z,10Z,13Z,16Z)) + Coenzyme A
DG(20:4(5Z,8Z,11Z,14Z)/24:1(15Z)/0:0) + α-Linolenoyl-CoA => TG(20:4(5Z,8Z,11Z,14Z)/24:1(15Z)/18:3(9Z,12Z,15Z)) + Coenzyme A
DG(20:4(5Z,8Z,11Z,14Z)/24:1(15Z)/0:0) + Stearidonoyl-CoA => TG(20:4(5Z,8Z,11Z,14Z)/24:1(15Z)/18:4(6Z,9Z,12Z,15Z)) + Coenzyme A
DG(20:4(5Z,8Z,11Z,14Z)/24:1(15Z)/0:0) + Eicosatetraenoyl-CoA => TG(20:4(5Z,8Z,11Z,14Z)/24:1(15Z)/20:4(8Z,11Z,14Z,17Z)) + Coenzyme A
DG(20:4(5Z,8Z,11Z,14Z)/24:1(15Z)/0:0) + Eicosapentaenoyl-CoA => TG(20:4(5Z,8Z,11Z,14Z)/24:1(15Z)/20:5(5Z,8Z,11Z,14Z,17Z)) + Coenzyme A
DG(20:4(5Z,8Z,11Z,14Z)/24:1(15Z)/0:0) + Clupanodonoyl-CoA => TG(20:4(5Z,8Z,11Z,14Z)/24:1(15Z)/22:5(7Z,10Z,13Z,16Z,19Z)) + Coenzyme A
DG(20:4(5Z,8Z,11Z,14Z)/24:1(15Z)/0:0) + Docosahexaenoyl-CoA => TG(20:4(5Z,8Z,11Z,14Z)/24:1(15Z)/22:6(4Z,7Z,10Z,13Z,16Z,19Z)) + Coenzyme A
DG(20:4(5Z,8Z,11Z,14Z)/18:2(9Z,12Z)/0:0) + Arachidonyl-CoA => TG(20:4(5Z,8Z,11Z,14Z)/18:2(9Z,12Z)/20:4(5Z,8Z,11Z,14Z)) + Coenzyme A
DG(20:4(5Z,8Z,11Z,14Z)/18:2(9Z,12Z)/0:0) + Docosadienoyl-CoA => TG(20:4(5Z,8Z,11Z,14Z)/18:2(9Z,12Z)/22:2(13Z,16Z)) + Coenzyme A
DG(20:4(5Z,8Z,11Z,14Z)/18:2(9Z,12Z)/0:0) + Adrenoyl-CoA => TG(20:4(5Z,8Z,11Z,14Z)/18:2(9Z,12Z)/22:4(7Z,10Z,13Z,16Z)) + Coenzyme A
DG(20:4(5Z,8Z,11Z,14Z)/18:2(9Z,12Z)/0:0) + Osbondoyl-CoA => TG(20:4(5Z,8Z,11Z,14Z)/18:2(9Z,12Z)/22:5(4Z,7Z,10Z,13Z,16Z)) + Coenzyme A
DG(20:4(5Z,8Z,11Z,14Z)/18:2(9Z,12Z)/0:0) + Stearidonoyl-CoA => TG(20:4(5Z,8Z,11Z,14Z)/18:2(9Z,12Z)/18:4(6Z,9Z,12Z,15Z)) + Coenzyme A
DG(20:4(5Z,8Z,11Z,14Z)/18:2(9Z,12Z)/0:0) + Eicosatetraenoyl-CoA => TG(20:4(5Z,8Z,11Z,14Z)/18:2(9Z,12Z)/20:4(8Z,11Z,14Z,17Z)) + Coenzyme A
DG(20:4(5Z,8Z,11Z,14Z)/18:3(6Z,9Z,12Z)/0:0) + Arachidonyl-CoA => TG(20:4(5Z,8Z,11Z,14Z)/18:3(6Z,9Z,12Z)/20:4(5Z,8Z,11Z,14Z)) + Coenzyme A
DG(20:4(5Z,8Z,11Z,14Z)/18:3(6Z,9Z,12Z)/0:0) + Docosadienoyl-CoA => TG(20:4(5Z,8Z,11Z,14Z)/18:3(6Z,9Z,12Z)/22:2(13Z,16Z)) + Coenzyme A
DG(20:4(5Z,8Z,11Z,14Z)/18:3(6Z,9Z,12Z)/0:0) + Adrenoyl-CoA => TG(20:4(5Z,8Z,11Z,14Z)/18:3(6Z,9Z,12Z)/22:4(7Z,10Z,13Z,16Z)) + Coenzyme A
DG(20:4(5Z,8Z,11Z,14Z)/18:3(6Z,9Z,12Z)/0:0) + Osbondoyl-CoA => TG(20:4(5Z,8Z,11Z,14Z)/18:3(6Z,9Z,12Z)/22:5(4Z,7Z,10Z,13Z,16Z)) + Coenzyme A
DG(20:4(5Z,8Z,11Z,14Z)/18:3(6Z,9Z,12Z)/0:0) + α-Linolenoyl-CoA => TG(20:4(5Z,8Z,11Z,14Z)/18:3(6Z,9Z,12Z)/18:3(9Z,12Z,15Z)) + Coenzyme A
DG(20:4(5Z,8Z,11Z,14Z)/18:3(6Z,9Z,12Z)/0:0) + Stearidonoyl-CoA => TG(20:4(5Z,8Z,11Z,14Z)/18:3(6Z,9Z,12Z)/18:4(6Z,9Z,12Z,15Z)) + Coenzyme A
DG(20:4(5Z,8Z,11Z,14Z)/18:3(6Z,9Z,12Z)/0:0) + Eicosatetraenoyl-CoA => TG(20:4(5Z,8Z,11Z,14Z)/18:3(6Z,9Z,12Z)/20:4(8Z,11Z,14Z,17Z)) + Coenzyme A
DG(20:4(5Z,8Z,11Z,14Z)/18:3(6Z,9Z,12Z)/0:0) + Eicosapentaenoyl-CoA => TG(20:4(5Z,8Z,11Z,14Z)/18:3(6Z,9Z,12Z)/20:5(5Z,8Z,11Z,14Z,17Z)) + Coenzyme A
DG(20:4(5Z,8Z,11Z,14Z)/18:3(6Z,9Z,12Z)/0:0) + Clupanodonoyl-CoA => TG(20:4(5Z,8Z,11Z,14Z)/18:3(6Z,9Z,12Z)/22:5(7Z,10Z,13Z,16Z,19Z)) + Coenzyme A
DG(20:4(5Z,8Z,11Z,14Z)/18:3(6Z,9Z,12Z)/0:0) + Docosahexaenoyl-CoA => TG(20:4(5Z,8Z,11Z,14Z)/18:3(6Z,9Z,12Z)/22:6(4Z,7Z,10Z,13Z,16Z,19Z)) + Coenzyme A
DG(20:4(5Z,8Z,11Z,14Z)/20:4(5Z,8Z,11Z,14Z)/0:0) + Docosadienoyl-CoA => TG(20:4(5Z,8Z,11Z,14Z)/20:4(5Z,8Z,11Z,14Z)/22:2(13Z,16Z)) + Coenzyme A
DG(20:4(5Z,8Z,11Z,14Z)/20:4(5Z,8Z,11Z,14Z)/0:0) + Adrenoyl-CoA => TG(20:4(5Z,8Z,11Z,14Z)/20:4(5Z,8Z,11Z,14Z)/22:4(7Z,10Z,13Z,16Z)) + Coenzyme A
DG(20:4(5Z,8Z,11Z,14Z)/20:4(5Z,8Z,11Z,14Z)/0:0) + Osbondoyl-CoA => TG(20:4(5Z,8Z,11Z,14Z)/20:4(5Z,8Z,11Z,14Z)/22:5(4Z,7Z,10Z,13Z,16Z)) + Coenzyme A
DG(20:4(5Z,8Z,11Z,14Z)/20:4(5Z,8Z,11Z,14Z)/0:0) + Stearidonoyl-CoA => TG(20:4(5Z,8Z,11Z,14Z)/20:4(5Z,8Z,11Z,14Z)/18:4(6Z,9Z,12Z,15Z)) + Coenzyme A
DG(20:4(5Z,8Z,11Z,14Z)/20:4(5Z,8Z,11Z,14Z)/0:0) + Eicosatetraenoyl-CoA => TG(20:4(5Z,8Z,11Z,14Z)/20:4(5Z,8Z,11Z,14Z)/20:4(8Z,11Z,14Z,17Z)) + Coenzyme A
DG(20:4(5Z,8Z,11Z,14Z)/20:4(5Z,8Z,11Z,14Z)/0:0) + Eicosapentaenoyl-CoA => TG(20:4(5Z,8Z,11Z,14Z)/20:4(5Z,8Z,11Z,14Z)/20:5(5Z,8Z,11Z,14Z,17Z)) + Coenzyme A
DG(20:4(5Z,8Z,11Z,14Z)/20:4(5Z,8Z,11Z,14Z)/0:0) + Clupanodonoyl-CoA => TG(20:4(5Z,8Z,11Z,14Z)/20:4(5Z,8Z,11Z,14Z)/22:5(7Z,10Z,13Z,16Z,19Z)) + Coenzyme A
DG(20:4(5Z,8Z,11Z,14Z)/22:2(13Z,16Z)/0:0) + Arachidonyl-CoA => TG(20:4(5Z,8Z,11Z,14Z)/22:2(13Z,16Z)/20:4(5Z,8Z,11Z,14Z)) + Coenzyme A
DG(20:4(5Z,8Z,11Z,14Z)/22:2(13Z,16Z)/0:0) + Docosadienoyl-CoA => TG(20:4(5Z,8Z,11Z,14Z)/22:2(13Z,16Z)/22:2(13Z,16Z)) + Coenzyme A
DG(20:4(5Z,8Z,11Z,14Z)/22:2(13Z,16Z)/0:0) + Adrenoyl-CoA => TG(20:4(5Z,8Z,11Z,14Z)/22:2(13Z,16Z)/22:4(7Z,10Z,13Z,16Z)) + Coenzyme A
DG(20:4(5Z,8Z,11Z,14Z)/22:2(13Z,16Z)/0:0) + Osbondoyl-CoA => TG(20:4(5Z,8Z,11Z,14Z)/22:2(13Z,16Z)/22:5(4Z,7Z,10Z,13Z,16Z)) + Coenzyme A
DG(20:4(5Z,8Z,11Z,14Z)/22:2(13Z,16Z)/0:0) + α-Linolenoyl-CoA => TG(20:4(5Z,8Z,11Z,14Z)/22:2(13Z,16Z)/18:3(9Z,12Z,15Z)) + Coenzyme A
DG(20:4(5Z,8Z,11Z,14Z)/22:2(13Z,16Z)/0:0) + Stearidonoyl-CoA => TG(20:4(5Z,8Z,11Z,14Z)/22:2(13Z,16Z)/18:4(6Z,9Z,12Z,15Z)) + Coenzyme A
DG(20:4(5Z,8Z,11Z,14Z)/22:2(13Z,16Z)/0:0) + Eicosatetraenoyl-CoA => TG(20:4(5Z,8Z,11Z,14Z)/22:2(13Z,16Z)/20:4(8Z,11Z,14Z,17Z)) + Coenzyme A
DG(20:4(5Z,8Z,11Z,14Z)/22:2(13Z,16Z)/0:0) + Eicosapentaenoyl-CoA => TG(20:4(5Z,8Z,11Z,14Z)/22:2(13Z,16Z)/20:5(5Z,8Z,11Z,14Z,17Z)) + Coenzyme A
DG(20:4(5Z,8Z,11Z,14Z)/22:2(13Z,16Z)/0:0) + Clupanodonoyl-CoA => TG(20:4(5Z,8Z,11Z,14Z)/22:2(13Z,16Z)/22:5(7Z,10Z,13Z,16Z,19Z)) + Coenzyme A
DG(20:4(5Z,8Z,11Z,14Z)/22:2(13Z,16Z)/0:0) + Docosahexaenoyl-CoA => TG(20:4(5Z,8Z,11Z,14Z)/22:2(13Z,16Z)/22:6(4Z,7Z,10Z,13Z,16Z,19Z)) + Coenzyme A
DG(20:4(5Z,8Z,11Z,14Z)/22:4(7Z,10Z,13Z,16Z)/0:0) + Arachidonyl-CoA => TG(20:4(5Z,8Z,11Z,14Z)/22:4(7Z,10Z,13Z,16Z)/20:4(5Z,8Z,11Z,14Z)) + Coenzyme A
DG(20:4(5Z,8Z,11Z,14Z)/22:4(7Z,10Z,13Z,16Z)/0:0) + Docosadienoyl-CoA => TG(20:4(5Z,8Z,11Z,14Z)/22:4(7Z,10Z,13Z,16Z)/22:2(13Z,16Z)) + Coenzyme A
DG(20:4(5Z,8Z,11Z,14Z)/22:4(7Z,10Z,13Z,16Z)/0:0) + Adrenoyl-CoA => TG(20:4(5Z,8Z,11Z,14Z)/22:4(7Z,10Z,13Z,16Z)/22:4(7Z,10Z,13Z,16Z)) + Coenzyme A
DG(20:4(5Z,8Z,11Z,14Z)/22:4(7Z,10Z,13Z,16Z)/0:0) + Osbondoyl-CoA => TG(20:4(5Z,8Z,11Z,14Z)/22:4(7Z,10Z,13Z,16Z)/22:5(4Z,7Z,10Z,13Z,16Z)) + Coenzyme A
DG(20:4(5Z,8Z,11Z,14Z)/22:4(7Z,10Z,13Z,16Z)/0:0) + α-Linolenoyl-CoA => TG(20:4(5Z,8Z,11Z,14Z)/22:4(7Z,10Z,13Z,16Z)/18:3(9Z,12Z,15Z)) + Coenzyme A
DG(20:4(5Z,8Z,11Z,14Z)/22:4(7Z,10Z,13Z,16Z)/0:0) + Stearidonoyl-CoA => TG(20:4(5Z,8Z,11Z,14Z)/22:4(7Z,10Z,13Z,16Z)/18:4(6Z,9Z,12Z,15Z)) + Coenzyme A
DG(20:4(5Z,8Z,11Z,14Z)/22:4(7Z,10Z,13Z,16Z)/0:0) + Eicosatetraenoyl-CoA => TG(20:4(5Z,8Z,11Z,14Z)/22:4(7Z,10Z,13Z,16Z)/20:4(8Z,11Z,14Z,17Z)) + Coenzyme A
DG(20:4(5Z,8Z,11Z,14Z)/22:4(7Z,10Z,13Z,16Z)/0:0) + Eicosapentaenoyl-CoA => TG(20:4(5Z,8Z,11Z,14Z)/22:4(7Z,10Z,13Z,16Z)/20:5(5Z,8Z,11Z,14Z,17Z)) + Coenzyme A
DG(20:4(5Z,8Z,11Z,14Z)/22:4(7Z,10Z,13Z,16Z)/0:0) + Clupanodonoyl-CoA => TG(20:4(5Z,8Z,11Z,14Z)/22:4(7Z,10Z,13Z,16Z)/22:5(7Z,10Z,13Z,16Z,19Z)) + Coenzyme A
DG(20:4(5Z,8Z,11Z,14Z)/22:4(7Z,10Z,13Z,16Z)/0:0) + Docosahexaenoyl-CoA => TG(20:4(5Z,8Z,11Z,14Z)/22:4(7Z,10Z,13Z,16Z)/22:6(4Z,7Z,10Z,13Z,16Z,19Z)) + Coenzyme A
DG(20:4(5Z,8Z,11Z,14Z)/22:5(4Z,7Z,10Z,13Z,16Z)/0:0) + Arachidonyl-CoA => TG(20:4(5Z,8Z,11Z,14Z)/22:5(4Z,7Z,10Z,13Z,16Z)/20:4(5Z,8Z,11Z,14Z)) + Coenzyme A
DG(20:4(5Z,8Z,11Z,14Z)/22:5(4Z,7Z,10Z,13Z,16Z)/0:0) + Docosadienoyl-CoA => TG(20:4(5Z,8Z,11Z,14Z)/22:5(4Z,7Z,10Z,13Z,16Z)/22:2(13Z,16Z)) + Coenzyme A
DG(20:4(5Z,8Z,11Z,14Z)/22:5(4Z,7Z,10Z,13Z,16Z)/0:0) + Adrenoyl-CoA => TG(20:4(5Z,8Z,11Z,14Z)/22:5(4Z,7Z,10Z,13Z,16Z)/22:4(7Z,10Z,13Z,16Z)) + Coenzyme A
DG(20:4(5Z,8Z,11Z,14Z)/22:5(4Z,7Z,10Z,13Z,16Z)/0:0) + Osbondoyl-CoA => TG(20:4(5Z,8Z,11Z,14Z)/22:5(4Z,7Z,10Z,13Z,16Z)/22:5(4Z,7Z,10Z,13Z,16Z)) + Coenzyme A
DG(20:4(5Z,8Z,11Z,14Z)/22:5(4Z,7Z,10Z,13Z,16Z)/0:0) + α-Linolenoyl-CoA => TG(20:4(5Z,8Z,11Z,14Z)/22:5(4Z,7Z,10Z,13Z,16Z)/18:3(9Z,12Z,15Z)) + Coenzyme A
DG(20:4(5Z,8Z,11Z,14Z)/22:5(4Z,7Z,10Z,13Z,16Z)/0:0) + Stearidonoyl-CoA => TG(20:4(5Z,8Z,11Z,14Z)/22:5(4Z,7Z,10Z,13Z,16Z)/18:4(6Z,9Z,12Z,15Z)) + Coenzyme A
DG(20:4(5Z,8Z,11Z,14Z)/22:5(4Z,7Z,10Z,13Z,16Z)/0:0) + Eicosatetraenoyl-CoA => TG(20:4(5Z,8Z,11Z,14Z)/22:5(4Z,7Z,10Z,13Z,16Z)/20:4(8Z,11Z,14Z,17Z)) + Coenzyme A
DG(20:4(5Z,8Z,11Z,14Z)/22:5(4Z,7Z,10Z,13Z,16Z)/0:0) + Eicosapentaenoyl-CoA => TG(20:4(5Z,8Z,11Z,14Z)/22:5(4Z,7Z,10Z,13Z,16Z)/20:5(5Z,8Z,11Z,14Z,17Z)) + Coenzyme A
DG(20:4(5Z,8Z,11Z,14Z)/22:5(4Z,7Z,10Z,13Z,16Z)/0:0) + Clupanodonoyl-CoA => TG(20:4(5Z,8Z,11Z,14Z)/22:5(4Z,7Z,10Z,13Z,16Z)/22:5(7Z,10Z,13Z,16Z,19Z)) + Coenzyme A
DG(20:4(5Z,8Z,11Z,14Z)/22:5(4Z,7Z,10Z,13Z,16Z)/0:0) + Docosahexaenoyl-CoA => TG(20:4(5Z,8Z,11Z,14Z)/22:5(4Z,7Z,10Z,13Z,16Z)/22:6(4Z,7Z,10Z,13Z,16Z,19Z)) + Coenzyme A
DG(20:4(5Z,8Z,11Z,14Z)/18:3(9Z,12Z,15Z)/0:0) + Arachidonyl-CoA => TG(20:4(5Z,8Z,11Z,14Z)/18:3(9Z,12Z,15Z)/20:4(5Z,8Z,11Z,14Z)) + Coenzyme A
DG(20:4(5Z,8Z,11Z,14Z)/18:3(9Z,12Z,15Z)/0:0) + Docosadienoyl-CoA => TG(20:4(5Z,8Z,11Z,14Z)/18:3(9Z,12Z,15Z)/22:2(13Z,16Z)) + Coenzyme A
DG(20:4(5Z,8Z,11Z,14Z)/18:3(9Z,12Z,15Z)/0:0) + Adrenoyl-CoA => TG(20:4(5Z,8Z,11Z,14Z)/18:3(9Z,12Z,15Z)/22:4(7Z,10Z,13Z,16Z)) + Coenzyme A
DG(20:4(5Z,8Z,11Z,14Z)/18:3(9Z,12Z,15Z)/0:0) + Osbondoyl-CoA => TG(20:4(5Z,8Z,11Z,14Z)/18:3(9Z,12Z,15Z)/22:5(4Z,7Z,10Z,13Z,16Z)) + Coenzyme A
DG(20:4(5Z,8Z,11Z,14Z)/18:3(9Z,12Z,15Z)/0:0) + α-Linolenoyl-CoA => TG(20:4(5Z,8Z,11Z,14Z)/18:3(9Z,12Z,15Z)/18:3(9Z,12Z,15Z)) + Coenzyme A
DG(20:4(5Z,8Z,11Z,14Z)/18:3(9Z,12Z,15Z)/0:0) + Stearidonoyl-CoA => TG(20:4(5Z,8Z,11Z,14Z)/18:3(9Z,12Z,15Z)/18:4(6Z,9Z,12Z,15Z)) + Coenzyme A
DG(20:4(5Z,8Z,11Z,14Z)/18:3(9Z,12Z,15Z)/0:0) + Eicosatetraenoyl-CoA => TG(20:4(5Z,8Z,11Z,14Z)/18:3(9Z,12Z,15Z)/20:4(8Z,11Z,14Z,17Z)) + Coenzyme A
DG(20:4(5Z,8Z,11Z,14Z)/18:3(9Z,12Z,15Z)/0:0) + Eicosapentaenoyl-CoA => TG(20:4(5Z,8Z,11Z,14Z)/18:3(9Z,12Z,15Z)/20:5(5Z,8Z,11Z,14Z,17Z)) + Coenzyme A
DG(20:4(5Z,8Z,11Z,14Z)/18:3(9Z,12Z,15Z)/0:0) + Clupanodonoyl-CoA => TG(20:4(5Z,8Z,11Z,14Z)/18:3(9Z,12Z,15Z)/22:5(7Z,10Z,13Z,16Z,19Z)) + Coenzyme A
DG(20:4(5Z,8Z,11Z,14Z)/18:3(9Z,12Z,15Z)/0:0) + Docosahexaenoyl-CoA => TG(20:4(5Z,8Z,11Z,14Z)/18:3(9Z,12Z,15Z)/22:6(4Z,7Z,10Z,13Z,16Z,19Z)) + Coenzyme A
DG(20:4(5Z,8Z,11Z,14Z)/18:4(6Z,9Z,12Z,15Z)/0:0) + Arachidonyl-CoA => TG(20:4(5Z,8Z,11Z,14Z)/18:4(6Z,9Z,12Z,15Z)/20:4(5Z,8Z,11Z,14Z)) + Coenzyme A
DG(20:4(5Z,8Z,11Z,14Z)/18:4(6Z,9Z,12Z,15Z)/0:0) + Docosadienoyl-CoA => TG(20:4(5Z,8Z,11Z,14Z)/18:4(6Z,9Z,12Z,15Z)/22:2(13Z,16Z)) + Coenzyme A
DG(20:4(5Z,8Z,11Z,14Z)/18:4(6Z,9Z,12Z,15Z)/0:0) + Adrenoyl-CoA => TG(20:4(5Z,8Z,11Z,14Z)/18:4(6Z,9Z,12Z,15Z)/22:4(7Z,10Z,13Z,16Z)) + Coenzyme A
DG(20:4(5Z,8Z,11Z,14Z)/18:4(6Z,9Z,12Z,15Z)/0:0) + Osbondoyl-CoA => TG(20:4(5Z,8Z,11Z,14Z)/18:4(6Z,9Z,12Z,15Z)/22:5(4Z,7Z,10Z,13Z,16Z)) + Coenzyme A
DG(20:4(5Z,8Z,11Z,14Z)/18:4(6Z,9Z,12Z,15Z)/0:0) + α-Linolenoyl-CoA => TG(20:4(5Z,8Z,11Z,14Z)/18:4(6Z,9Z,12Z,15Z)/18:3(9Z,12Z,15Z)) + Coenzyme A
DG(20:4(5Z,8Z,11Z,14Z)/18:4(6Z,9Z,12Z,15Z)/0:0) + Stearidonoyl-CoA => TG(20:4(5Z,8Z,11Z,14Z)/18:4(6Z,9Z,12Z,15Z)/18:4(6Z,9Z,12Z,15Z)) + Coenzyme A
DG(20:4(5Z,8Z,11Z,14Z)/18:4(6Z,9Z,12Z,15Z)/0:0) + Eicosatetraenoyl-CoA => TG(20:4(5Z,8Z,11Z,14Z)/18:4(6Z,9Z,12Z,15Z)/20:4(8Z,11Z,14Z,17Z)) + Coenzyme A
DG(20:4(5Z,8Z,11Z,14Z)/18:4(6Z,9Z,12Z,15Z)/0:0) + Eicosapentaenoyl-CoA => TG(20:4(5Z,8Z,11Z,14Z)/18:4(6Z,9Z,12Z,15Z)/20:5(5Z,8Z,11Z,14Z,17Z)) + Coenzyme A
DG(20:4(5Z,8Z,11Z,14Z)/18:4(6Z,9Z,12Z,15Z)/0:0) + Clupanodonoyl-CoA => TG(20:4(5Z,8Z,11Z,14Z)/18:4(6Z,9Z,12Z,15Z)/22:5(7Z,10Z,13Z,16Z,19Z)) + Coenzyme A
DG(20:4(5Z,8Z,11Z,14Z)/18:4(6Z,9Z,12Z,15Z)/0:0) + Docosahexaenoyl-CoA => TG(20:4(5Z,8Z,11Z,14Z)/18:4(6Z,9Z,12Z,15Z)/22:6(4Z,7Z,10Z,13Z,16Z,19Z)) + Coenzyme A
DG(20:4(5Z,8Z,11Z,14Z)/20:4(8Z,11Z,14Z,17Z)/0:0) + Arachidonyl-CoA => TG(20:4(5Z,8Z,11Z,14Z)/20:4(8Z,11Z,14Z,17Z)/20:4(5Z,8Z,11Z,14Z)) + Coenzyme A
DG(20:4(5Z,8Z,11Z,14Z)/20:4(8Z,11Z,14Z,17Z)/0:0) + Docosadienoyl-CoA => TG(20:4(5Z,8Z,11Z,14Z)/20:4(8Z,11Z,14Z,17Z)/22:2(13Z,16Z)) + Coenzyme A
DG(20:4(5Z,8Z,11Z,14Z)/20:4(8Z,11Z,14Z,17Z)/0:0) + Adrenoyl-CoA => TG(20:4(5Z,8Z,11Z,14Z)/20:4(8Z,11Z,14Z,17Z)/22:4(7Z,10Z,13Z,16Z)) + Coenzyme A
DG(20:4(5Z,8Z,11Z,14Z)/20:4(8Z,11Z,14Z,17Z)/0:0) + Osbondoyl-CoA => TG(20:4(5Z,8Z,11Z,14Z)/20:4(8Z,11Z,14Z,17Z)/22:5(4Z,7Z,10Z,13Z,16Z)) + Coenzyme A
DG(20:4(5Z,8Z,11Z,14Z)/20:4(8Z,11Z,14Z,17Z)/0:0) + α-Linolenoyl-CoA => TG(20:4(5Z,8Z,11Z,14Z)/20:4(8Z,11Z,14Z,17Z)/18:3(9Z,12Z,15Z)) + Coenzyme A
DG(20:4(5Z,8Z,11Z,14Z)/20:4(8Z,11Z,14Z,17Z)/0:0) + Stearidonoyl-CoA => TG(20:4(5Z,8Z,11Z,14Z)/20:4(8Z,11Z,14Z,17Z)/18:4(6Z,9Z,12Z,15Z)) + Coenzyme A
DG(20:4(5Z,8Z,11Z,14Z)/20:4(8Z,11Z,14Z,17Z)/0:0) + Eicosatetraenoyl-CoA => TG(20:4(5Z,8Z,11Z,14Z)/20:4(8Z,11Z,14Z,17Z)/20:4(8Z,11Z,14Z,17Z)) + Coenzyme A
DG(20:4(5Z,8Z,11Z,14Z)/20:4(8Z,11Z,14Z,17Z)/0:0) + Eicosapentaenoyl-CoA => TG(20:4(5Z,8Z,11Z,14Z)/20:4(8Z,11Z,14Z,17Z)/20:5(5Z,8Z,11Z,14Z,17Z)) + Coenzyme A
DG(20:4(5Z,8Z,11Z,14Z)/20:4(8Z,11Z,14Z,17Z)/0:0) + Clupanodonoyl-CoA => TG(20:4(5Z,8Z,11Z,14Z)/20:4(8Z,11Z,14Z,17Z)/22:5(7Z,10Z,13Z,16Z,19Z)) + Coenzyme A
DG(20:4(5Z,8Z,11Z,14Z)/20:4(8Z,11Z,14Z,17Z)/0:0) + Docosahexaenoyl-CoA => TG(20:4(5Z,8Z,11Z,14Z)/20:4(8Z,11Z,14Z,17Z)/22:6(4Z,7Z,10Z,13Z,16Z,19Z)) + Coenzyme A
DG(20:4(5Z,8Z,11Z,14Z)/20:5(5Z,8Z,11Z,14Z,17Z)/0:0) + Arachidonyl-CoA => TG(20:4(5Z,8Z,11Z,14Z)/20:5(5Z,8Z,11Z,14Z,17Z)/20:4(5Z,8Z,11Z,14Z)) + Coenzyme A
DG(20:4(5Z,8Z,11Z,14Z)/20:5(5Z,8Z,11Z,14Z,17Z)/0:0) + Docosadienoyl-CoA => TG(20:4(5Z,8Z,11Z,14Z)/20:5(5Z,8Z,11Z,14Z,17Z)/22:2(13Z,16Z)) + Coenzyme A
DG(20:4(5Z,8Z,11Z,14Z)/20:5(5Z,8Z,11Z,14Z,17Z)/0:0) + Adrenoyl-CoA => TG(20:4(5Z,8Z,11Z,14Z)/20:5(5Z,8Z,11Z,14Z,17Z)/22:4(7Z,10Z,13Z,16Z)) + Coenzyme A
DG(20:4(5Z,8Z,11Z,14Z)/20:5(5Z,8Z,11Z,14Z,17Z)/0:0) + Osbondoyl-CoA => TG(20:4(5Z,8Z,11Z,14Z)/20:5(5Z,8Z,11Z,14Z,17Z)/22:5(4Z,7Z,10Z,13Z,16Z)) + Coenzyme A
DG(20:4(5Z,8Z,11Z,14Z)/20:5(5Z,8Z,11Z,14Z,17Z)/0:0) + α-Linolenoyl-CoA => TG(20:4(5Z,8Z,11Z,14Z)/20:5(5Z,8Z,11Z,14Z,17Z)/18:3(9Z,12Z,15Z)) + Coenzyme A
DG(20:4(5Z,8Z,11Z,14Z)/20:5(5Z,8Z,11Z,14Z,17Z)/0:0) + Stearidonoyl-CoA => TG(20:4(5Z,8Z,11Z,14Z)/20:5(5Z,8Z,11Z,14Z,17Z)/18:4(6Z,9Z,12Z,15Z)) + Coenzyme A
DG(20:4(5Z,8Z,11Z,14Z)/20:5(5Z,8Z,11Z,14Z,17Z)/0:0) + Eicosatetraenoyl-CoA => TG(20:4(5Z,8Z,11Z,14Z)/20:5(5Z,8Z,11Z,14Z,17Z)/20:4(8Z,11Z,14Z,17Z)) + Coenzyme A
DG(20:4(5Z,8Z,11Z,14Z)/20:5(5Z,8Z,11Z,14Z,17Z)/0:0) + Eicosapentaenoyl-CoA => TG(20:4(5Z,8Z,11Z,14Z)/20:5(5Z,8Z,11Z,14Z,17Z)/20:5(5Z,8Z,11Z,14Z,17Z)) + Coenzyme A
DG(20:4(5Z,8Z,11Z,14Z)/20:5(5Z,8Z,11Z,14Z,17Z)/0:0) + Clupanodonoyl-CoA => TG(20:4(5Z,8Z,11Z,14Z)/20:5(5Z,8Z,11Z,14Z,17Z)/22:5(7Z,10Z,13Z,16Z,19Z)) + Coenzyme A
DG(20:4(5Z,8Z,11Z,14Z)/20:5(5Z,8Z,11Z,14Z,17Z)/0:0) + Docosahexaenoyl-CoA => TG(20:4(5Z,8Z,11Z,14Z)/20:5(5Z,8Z,11Z,14Z,17Z)/22:6(4Z,7Z,10Z,13Z,16Z,19Z)) + Coenzyme A
DG(20:4(5Z,8Z,11Z,14Z)/22:5(7Z,10Z,13Z,16Z,19Z)/0:0) + Arachidonyl-CoA => TG(20:4(5Z,8Z,11Z,14Z)/22:5(7Z,10Z,13Z,16Z,19Z)/20:4(5Z,8Z,11Z,14Z)) + Coenzyme A
DG(20:4(5Z,8Z,11Z,14Z)/22:5(7Z,10Z,13Z,16Z,19Z)/0:0) + Docosadienoyl-CoA => TG(20:4(5Z,8Z,11Z,14Z)/22:5(7Z,10Z,13Z,16Z,19Z)/22:2(13Z,16Z)) + Coenzyme A
DG(20:4(5Z,8Z,11Z,14Z)/22:5(7Z,10Z,13Z,16Z,19Z)/0:0) + Adrenoyl-CoA => TG(20:4(5Z,8Z,11Z,14Z)/22:5(7Z,10Z,13Z,16Z,19Z)/22:4(7Z,10Z,13Z,16Z)) + Coenzyme A
DG(20:4(5Z,8Z,11Z,14Z)/22:5(7Z,10Z,13Z,16Z,19Z)/0:0) + Osbondoyl-CoA => TG(20:4(5Z,8Z,11Z,14Z)/22:5(7Z,10Z,13Z,16Z,19Z)/22:5(4Z,7Z,10Z,13Z,16Z)) + Coenzyme A
DG(20:4(5Z,8Z,11Z,14Z)/22:5(7Z,10Z,13Z,16Z,19Z)/0:0) + α-Linolenoyl-CoA => TG(20:4(5Z,8Z,11Z,14Z)/22:5(7Z,10Z,13Z,16Z,19Z)/18:3(9Z,12Z,15Z)) + Coenzyme A
DG(20:4(5Z,8Z,11Z,14Z)/22:5(7Z,10Z,13Z,16Z,19Z)/0:0) + Stearidonoyl-CoA => TG(20:4(5Z,8Z,11Z,14Z)/22:5(7Z,10Z,13Z,16Z,19Z)/18:4(6Z,9Z,12Z,15Z)) + Coenzyme A
DG(20:4(5Z,8Z,11Z,14Z)/22:5(7Z,10Z,13Z,16Z,19Z)/0:0) + Eicosatetraenoyl-CoA => TG(20:4(5Z,8Z,11Z,14Z)/22:5(7Z,10Z,13Z,16Z,19Z)/20:4(8Z,11Z,14Z,17Z)) + Coenzyme A
DG(20:4(5Z,8Z,11Z,14Z)/22:5(7Z,10Z,13Z,16Z,19Z)/0:0) + Eicosapentaenoyl-CoA => TG(20:4(5Z,8Z,11Z,14Z)/22:5(7Z,10Z,13Z,16Z,19Z)/20:5(5Z,8Z,11Z,14Z,17Z)) + Coenzyme A
DG(20:4(5Z,8Z,11Z,14Z)/22:5(7Z,10Z,13Z,16Z,19Z)/0:0) + Clupanodonoyl-CoA => TG(20:4(5Z,8Z,11Z,14Z)/22:5(7Z,10Z,13Z,16Z,19Z)/22:5(7Z,10Z,13Z,16Z,19Z)) + Coenzyme A
DG(20:4(5Z,8Z,11Z,14Z)/22:5(7Z,10Z,13Z,16Z,19Z)/0:0) + Docosahexaenoyl-CoA => TG(20:4(5Z,8Z,11Z,14Z)/22:5(7Z,10Z,13Z,16Z,19Z)/22:6(4Z,7Z,10Z,13Z,16Z,19Z)) + Coenzyme A
DG(20:4(5Z,8Z,11Z,14Z)/22:6(4Z,7Z,10Z,13Z,16Z,19Z)/0:0) + Arachidonyl-CoA => TG(20:4(5Z,8Z,11Z,14Z)/22:6(4Z,7Z,10Z,13Z,16Z,19Z)/20:4(5Z,8Z,11Z,14Z)) + Coenzyme A
DG(20:4(5Z,8Z,11Z,14Z)/22:6(4Z,7Z,10Z,13Z,16Z,19Z)/0:0) + Docosadienoyl-CoA => TG(20:4(5Z,8Z,11Z,14Z)/22:6(4Z,7Z,10Z,13Z,16Z,19Z)/22:2(13Z,16Z)) + Coenzyme A
DG(20:4(5Z,8Z,11Z,14Z)/22:6(4Z,7Z,10Z,13Z,16Z,19Z)/0:0) + Adrenoyl-CoA => TG(20:4(5Z,8Z,11Z,14Z)/22:6(4Z,7Z,10Z,13Z,16Z,19Z)/22:4(7Z,10Z,13Z,16Z)) + Coenzyme A
DG(20:4(5Z,8Z,11Z,14Z)/22:6(4Z,7Z,10Z,13Z,16Z,19Z)/0:0) + Osbondoyl-CoA => TG(20:4(5Z,8Z,11Z,14Z)/22:6(4Z,7Z,10Z,13Z,16Z,19Z)/22:5(4Z,7Z,10Z,13Z,16Z)) + Coenzyme A
DG(20:4(5Z,8Z,11Z,14Z)/22:6(4Z,7Z,10Z,13Z,16Z,19Z)/0:0) + α-Linolenoyl-CoA => TG(20:4(5Z,8Z,11Z,14Z)/22:6(4Z,7Z,10Z,13Z,16Z,19Z)/18:3(9Z,12Z,15Z)) + Coenzyme A
DG(20:4(5Z,8Z,11Z,14Z)/22:6(4Z,7Z,10Z,13Z,16Z,19Z)/0:0) + Stearidonoyl-CoA => TG(20:4(5Z,8Z,11Z,14Z)/22:6(4Z,7Z,10Z,13Z,16Z,19Z)/18:4(6Z,9Z,12Z,15Z)) + Coenzyme A
DG(20:4(5Z,8Z,11Z,14Z)/22:6(4Z,7Z,10Z,13Z,16Z,19Z)/0:0) + Eicosatetraenoyl-CoA => TG(20:4(5Z,8Z,11Z,14Z)/22:6(4Z,7Z,10Z,13Z,16Z,19Z)/20:4(8Z,11Z,14Z,17Z)) + Coenzyme A
DG(20:4(5Z,8Z,11Z,14Z)/22:6(4Z,7Z,10Z,13Z,16Z,19Z)/0:0) + Eicosapentaenoyl-CoA => TG(20:4(5Z,8Z,11Z,14Z)/22:6(4Z,7Z,10Z,13Z,16Z,19Z)/20:5(5Z,8Z,11Z,14Z,17Z)) + Coenzyme A
DG(20:4(5Z,8Z,11Z,14Z)/22:6(4Z,7Z,10Z,13Z,16Z,19Z)/0:0) + Clupanodonoyl-CoA => TG(20:4(5Z,8Z,11Z,14Z)/22:6(4Z,7Z,10Z,13Z,16Z,19Z)/22:5(7Z,10Z,13Z,16Z,19Z)) + Coenzyme A
DG(20:4(5Z,8Z,11Z,14Z)/22:6(4Z,7Z,10Z,13Z,16Z,19Z)/0:0) + Docosahexaenoyl-CoA => TG(20:4(5Z,8Z,11Z,14Z)/22:6(4Z,7Z,10Z,13Z,16Z,19Z)/22:6(4Z,7Z,10Z,13Z,16Z,19Z)) + Coenzyme A
DG(22:2(13Z,16Z)/14:0/0:0) + Docosadienoyl-CoA => TG(22:2(13Z,16Z)/14:0/22:2(13Z,16Z)) + Coenzyme A
DG(22:2(13Z,16Z)/14:0/0:0) + Adrenoyl-CoA => TG(22:2(13Z,16Z)/14:0/22:4(7Z,10Z,13Z,16Z)) + Coenzyme A
DG(22:2(13Z,16Z)/14:0/0:0) + Osbondoyl-CoA => TG(22:2(13Z,16Z)/14:0/22:5(4Z,7Z,10Z,13Z,16Z)) + Coenzyme A
DG(22:2(13Z,16Z)/14:0/0:0) + α-Linolenoyl-CoA => TG(22:2(13Z,16Z)/14:0/18:3(9Z,12Z,15Z)) + Coenzyme A
DG(22:2(13Z,16Z)/14:0/0:0) + Stearidonoyl-CoA => TG(22:2(13Z,16Z)/14:0/18:4(6Z,9Z,12Z,15Z)) + Coenzyme A
DG(22:2(13Z,16Z)/14:0/0:0) + Eicosatetraenoyl-CoA => TG(22:2(13Z,16Z)/14:0/20:4(8Z,11Z,14Z,17Z)) + Coenzyme A
DG(22:2(13Z,16Z)/14:0/0:0) + Eicosapentaenoyl-CoA => TG(22:2(13Z,16Z)/14:0/20:5(5Z,8Z,11Z,14Z,17Z)) + Coenzyme A
DG(22:2(13Z,16Z)/14:0/0:0) + Clupanodonoyl-CoA => TG(22:2(13Z,16Z)/14:0/22:5(7Z,10Z,13Z,16Z,19Z)) + Coenzyme A
DG(22:2(13Z,16Z)/14:0/0:0) + Docosahexaenoyl-CoA => TG(22:2(13Z,16Z)/14:0/22:6(4Z,7Z,10Z,13Z,16Z,19Z)) + Coenzyme A
DG(22:2(13Z,16Z)/15:0/0:0) + Docosadienoyl-CoA => TG(22:2(13Z,16Z)/15:0/22:2(13Z,16Z)) + Coenzyme A
DG(22:2(13Z,16Z)/15:0/0:0) + Adrenoyl-CoA => TG(22:2(13Z,16Z)/15:0/22:4(7Z,10Z,13Z,16Z)) + Coenzyme A
DG(22:2(13Z,16Z)/15:0/0:0) + Osbondoyl-CoA => TG(22:2(13Z,16Z)/15:0/22:5(4Z,7Z,10Z,13Z,16Z)) + Coenzyme A
DG(22:2(13Z,16Z)/15:0/0:0) + α-Linolenoyl-CoA => TG(22:2(13Z,16Z)/15:0/18:3(9Z,12Z,15Z)) + Coenzyme A
DG(22:2(13Z,16Z)/15:0/0:0) + Stearidonoyl-CoA => TG(22:2(13Z,16Z)/15:0/18:4(6Z,9Z,12Z,15Z)) + Coenzyme A
DG(22:2(13Z,16Z)/15:0/0:0) + Eicosatetraenoyl-CoA => TG(22:2(13Z,16Z)/15:0/20:4(8Z,11Z,14Z,17Z)) + Coenzyme A
DG(22:2(13Z,16Z)/15:0/0:0) + Eicosapentaenoyl-CoA => TG(22:2(13Z,16Z)/15:0/20:5(5Z,8Z,11Z,14Z,17Z)) + Coenzyme A
DG(22:2(13Z,16Z)/15:0/0:0) + Clupanodonoyl-CoA => TG(22:2(13Z,16Z)/15:0/22:5(7Z,10Z,13Z,16Z,19Z)) + Coenzyme A
DG(22:2(13Z,16Z)/15:0/0:0) + Docosahexaenoyl-CoA => TG(22:2(13Z,16Z)/15:0/22:6(4Z,7Z,10Z,13Z,16Z,19Z)) + Coenzyme A
DG(22:2(13Z,16Z)/16:0/0:0) + Docosadienoyl-CoA => TG(22:2(13Z,16Z)/16:0/22:2(13Z,16Z)) + Coenzyme A
DG(22:2(13Z,16Z)/16:0/0:0) + Adrenoyl-CoA => TG(22:2(13Z,16Z)/16:0/22:4(7Z,10Z,13Z,16Z)) + Coenzyme A
DG(22:2(13Z,16Z)/16:0/0:0) + Osbondoyl-CoA => TG(22:2(13Z,16Z)/16:0/22:5(4Z,7Z,10Z,13Z,16Z)) + Coenzyme A
DG(22:2(13Z,16Z)/16:0/0:0) + α-Linolenoyl-CoA => TG(22:2(13Z,16Z)/16:0/18:3(9Z,12Z,15Z)) + Coenzyme A
DG(22:2(13Z,16Z)/16:0/0:0) + Stearidonoyl-CoA => TG(22:2(13Z,16Z)/16:0/18:4(6Z,9Z,12Z,15Z)) + Coenzyme A
DG(22:2(13Z,16Z)/16:0/0:0) + Eicosatetraenoyl-CoA => TG(22:2(13Z,16Z)/16:0/20:4(8Z,11Z,14Z,17Z)) + Coenzyme A
DG(22:2(13Z,16Z)/16:0/0:0) + Eicosapentaenoyl-CoA => TG(22:2(13Z,16Z)/16:0/20:5(5Z,8Z,11Z,14Z,17Z)) + Coenzyme A
DG(22:2(13Z,16Z)/16:0/0:0) + Clupanodonoyl-CoA => TG(22:2(13Z,16Z)/16:0/22:5(7Z,10Z,13Z,16Z,19Z)) + Coenzyme A
DG(22:2(13Z,16Z)/16:0/0:0) + Docosahexaenoyl-CoA => TG(22:2(13Z,16Z)/16:0/22:6(4Z,7Z,10Z,13Z,16Z,19Z)) + Coenzyme A
DG(22:2(13Z,16Z)/18:0/0:0) + Docosadienoyl-CoA => TG(22:2(13Z,16Z)/18:0/22:2(13Z,16Z)) + Coenzyme A
DG(22:2(13Z,16Z)/18:0/0:0) + Adrenoyl-CoA => TG(22:2(13Z,16Z)/18:0/22:4(7Z,10Z,13Z,16Z)) + Coenzyme A
DG(22:2(13Z,16Z)/18:0/0:0) + Osbondoyl-CoA => TG(22:2(13Z,16Z)/18:0/22:5(4Z,7Z,10Z,13Z,16Z)) + Coenzyme A
DG(22:2(13Z,16Z)/18:0/0:0) + α-Linolenoyl-CoA => TG(22:2(13Z,16Z)/18:0/18:3(9Z,12Z,15Z)) + Coenzyme A
DG(22:2(13Z,16Z)/18:0/0:0) + Stearidonoyl-CoA => TG(22:2(13Z,16Z)/18:0/18:4(6Z,9Z,12Z,15Z)) + Coenzyme A
DG(22:2(13Z,16Z)/18:0/0:0) + Eicosatetraenoyl-CoA => TG(22:2(13Z,16Z)/18:0/20:4(8Z,11Z,14Z,17Z)) + Coenzyme A
DG(22:2(13Z,16Z)/18:0/0:0) + Eicosapentaenoyl-CoA => TG(22:2(13Z,16Z)/18:0/20:5(5Z,8Z,11Z,14Z,17Z)) + Coenzyme A
DG(22:2(13Z,16Z)/18:0/0:0) + Clupanodonoyl-CoA => TG(22:2(13Z,16Z)/18:0/22:5(7Z,10Z,13Z,16Z,19Z)) + Coenzyme A
DG(22:2(13Z,16Z)/18:0/0:0) + Docosahexaenoyl-CoA => TG(22:2(13Z,16Z)/18:0/22:6(4Z,7Z,10Z,13Z,16Z,19Z)) + Coenzyme A
DG(22:2(13Z,16Z)/20:0/0:0) + Docosadienoyl-CoA => TG(22:2(13Z,16Z)/20:0/22:2(13Z,16Z)) + Coenzyme A
DG(22:2(13Z,16Z)/20:0/0:0) + Adrenoyl-CoA => TG(22:2(13Z,16Z)/20:0/22:4(7Z,10Z,13Z,16Z)) + Coenzyme A
DG(22:2(13Z,16Z)/20:0/0:0) + Osbondoyl-CoA => TG(22:2(13Z,16Z)/20:0/22:5(4Z,7Z,10Z,13Z,16Z)) + Coenzyme A
DG(22:2(13Z,16Z)/20:0/0:0) + α-Linolenoyl-CoA => TG(22:2(13Z,16Z)/20:0/18:3(9Z,12Z,15Z)) + Coenzyme A
DG(22:2(13Z,16Z)/20:0/0:0) + Stearidonoyl-CoA => TG(22:2(13Z,16Z)/20:0/18:4(6Z,9Z,12Z,15Z)) + Coenzyme A
DG(22:2(13Z,16Z)/20:0/0:0) + Eicosatetraenoyl-CoA => TG(22:2(13Z,16Z)/20:0/20:4(8Z,11Z,14Z,17Z)) + Coenzyme A
DG(22:2(13Z,16Z)/20:0/0:0) + Eicosapentaenoyl-CoA => TG(22:2(13Z,16Z)/20:0/20:5(5Z,8Z,11Z,14Z,17Z)) + Coenzyme A
DG(22:2(13Z,16Z)/20:0/0:0) + Clupanodonoyl-CoA => TG(22:2(13Z,16Z)/20:0/22:5(7Z,10Z,13Z,16Z,19Z)) + Coenzyme A
DG(22:2(13Z,16Z)/20:0/0:0) + Docosahexaenoyl-CoA => TG(22:2(13Z,16Z)/20:0/22:6(4Z,7Z,10Z,13Z,16Z,19Z)) + Coenzyme A
DG(22:2(13Z,16Z)/22:0/0:0) + Docosadienoyl-CoA => TG(22:2(13Z,16Z)/22:0/22:2(13Z,16Z)) + Coenzyme A
DG(22:2(13Z,16Z)/22:0/0:0) + Adrenoyl-CoA => TG(22:2(13Z,16Z)/22:0/22:4(7Z,10Z,13Z,16Z)) + Coenzyme A
DG(22:2(13Z,16Z)/22:0/0:0) + Osbondoyl-CoA => TG(22:2(13Z,16Z)/22:0/22:5(4Z,7Z,10Z,13Z,16Z)) + Coenzyme A
DG(22:2(13Z,16Z)/22:0/0:0) + α-Linolenoyl-CoA => TG(22:2(13Z,16Z)/22:0/18:3(9Z,12Z,15Z)) + Coenzyme A
DG(22:2(13Z,16Z)/22:0/0:0) + Stearidonoyl-CoA => TG(22:2(13Z,16Z)/22:0/18:4(6Z,9Z,12Z,15Z)) + Coenzyme A
DG(22:2(13Z,16Z)/22:0/0:0) + Eicosatetraenoyl-CoA => TG(22:2(13Z,16Z)/22:0/20:4(8Z,11Z,14Z,17Z)) + Coenzyme A
DG(22:2(13Z,16Z)/22:0/0:0) + Eicosapentaenoyl-CoA => TG(22:2(13Z,16Z)/22:0/20:5(5Z,8Z,11Z,14Z,17Z)) + Coenzyme A
DG(22:2(13Z,16Z)/22:0/0:0) + Clupanodonoyl-CoA => TG(22:2(13Z,16Z)/22:0/22:5(7Z,10Z,13Z,16Z,19Z)) + Coenzyme A